A KEGG organism pathway
Organism: Fimbriimonas sp. LA-C6 (Prokaryotes > Bacteria > Armatimonadota > Fimbriimonadales)
Projected from a reference pathway through KEGG orthologs, so not all of it need apply to this organism.
Only part of this genome's gene assignments is listed here.

## Reactions
* Acetate <=> Acetyl-CoA. ATP + Acetate + CoA <=> AMP + Diphosphate + Acetyl-CoA (R00235, EC 6.2.1.1). Catalysed by acetyl-CoA synthetase: acs (DWLAC6_13020).
* Pyruvate <=> Phosphoenolpyruvate. ATP + Pyruvate <=> ADP + Phosphoenolpyruvate (R00200, EC 2.7.1.40). Catalysed by pyruvate kinase: pyk (DWLAC6_24910).
* 2,3,4,5-Tetrahydrodipicolinate <=> (2S,4S)-4-Hydroxy-2,3,4,5-tetrahydrodipicolinate. 2,3,4,5-Tetrahydrodipicolinate + NAD+ + H2O <=> (2S,4S)-4-Hydroxy-2,3,4,5-tetrahydrodipicolinate + NADH + H+ (R04198, EC 1.17.1.8). Catalysed by 4-hydroxy-tetrahydrodipicolinate reductase: dapB (DWLAC6_16410).
* 2,3,4,5-Tetrahydrodipicolinate <=> (2S,4S)-4-Hydroxy-2,3,4,5-tetrahydrodipicolinate. 2,3,4,5-Tetrahydrodipicolinate + NADP+ + H2O <=> (2S,4S)-4-Hydroxy-2,3,4,5-tetrahydrodipicolinate + NADPH + H+ (R04199, EC 1.17.1.8). Catalysed by 4-hydroxy-tetrahydrodipicolinate reductase: dapB.

The pathway described above: Microbial metabolism in diverse environments - Fimbriimonas sp. LA-C6
KEGG pathway fim01120
Class: Pathway map
